One subsystem of Path2Models BMID000000142649, a genome-scale metabolic model of Enterococcus faecalis (strain ATCC 47077 / OG1RF): 7 reactions and 3 genes.
The model assigns no subsystems; reactions are grouped by the KEGG pathway of their KEGG reaction, so a group may be only a fragment of its pathway. Arrows are two-way because the pipeline did not curate directions.

1. ATP:pyridoxal 5'-phosphotransferase, EC 2.7.1.35
   H(+) + pyridoxamine 5'-phosphate(1-) + ADP ⇌ ATP + pyridoxaminium(1+)  (intracellular)
   Genes: OG1RF_10148 or OG1RF_11631

2. pyridoxamine-5'-phosphate phosphohydrolase, EC 3.1.3.74
   H2O + pyridoxamine 5'-phosphate(1-) ⇌ pyridoxaminium(1+) + phosphate  (intracellular)
   Genes: OG1RF_10148 or OG1RF_11631

3. ATP:pyridoxine 5'-phosphotransferase, EC 2.7.1.-, 2.7.1.35
   H(+) + pyridoxine 5'-phosphate(2-) + ADP ⇌ ATP + pyridoxine  (intracellular)
   Genes: OG1RF_10148 or OG1RF_11631

4. pyridoxine-5'-phosphate phosphohydrolase, EC 3.1.3.74
   H2O + pyridoxine 5'-phosphate(2-) ⇌ pyridoxine + phosphate  (intracellular)
   Genes: OG1RF_10148 or OG1RF_11631

5. O-Phospho-4-hydroxy-L-threonine phospho-lyase (adding water), EC 4.2.3.1
   H2O + 4-(phosphonooxy)-L-threonine ⇌ 4-hydroxy-L-threonine + phosphate  (intracellular)
   Genes: OG1RF_11852

6. ATP:pyridoxal 5'-phosphotransferase, EC 2.7.1.35
   H(+) + pyridoxal 5'-phosphate + ADP ⇌ ATP + pyridoxal  (intracellular)
   Genes: OG1RF_10148 or OG1RF_11631

7. pyridoxal-5'-phosphate phosphohydrolase, EC 3.1.3.74
   pyridoxal + phosphate ⇌ pyridoxal 5'-phosphate + H2O  (intracellular)
   Genes: OG1RF_10148 or OG1RF_11631

Subsystem: Vitamin B6 metabolism